One subsystem of Streptococcus_criceti_MAG_01_testmultiplegenomes (TheMEMOLab/SalmonMicrobialGenomeAtlas_SMGA), a genome-scale metabolic model of Streptococcus criceti: 4 reactions and 5 genes.

1. N-acetylglutamate synthase, EC 2.3.1.1
   Acetyl-CoA + L-glutamate -> N-acetyl-L-glutamate(2-) + Coenzyme A + proton  (cytosol)
   Genes: Streptococcus_criceti_MAG_01__testmultiplegenomes.RAST.CDS.1542 or (Streptococcus_criceti_MAG_01__testmultiplegenomes.RAST.CDS.93 or Streptococcus_criceti_MAG_01__testmultiplegenomes.RAST.CDS.960)

2. N-acetyl-g-glutamyl-phosphate reductase, EC 1.2.1.38
   2-acetamido-5-oxopentanoate + Nicotinamide adenine dinucleotide phosphate + hydrogenphosphate <-> N-acetyl-L-gamma-glutamyl phosphate(3-) + proton + Nicotinamide adenine dinucleotide phosphate - reduced  (cytosol)
   Genes: Streptococcus_criceti_MAG_01__testmultiplegenomes.RAST.CDS.1543

3. L-Glutamate 5-Semialdehyde Dehydratase (Spontaneous)
   L-Glutamate 5-semialdehyde -> 1-Pyrroline-5-carboxylate + Water + proton  (cytosol)

4. ornithine carbamoyltransferase, EC 2.1.3.3
   Carbamoyl phosphate + Ornithine <-> L-citrulline + proton + hydrogenphosphate  (cytosol)
   Genes: Streptococcus_criceti_MAG_01__testmultiplegenomes.RAST.CDS.1402

Subsystem: Urea cycle